Nucleotide sugar metabolism in Escherichia coli H494
Subsystem of AGORA2 Escherichia coli H494, a genome-scale metabolic model of Escherichia coli H494, version 2.01. It holds 6 reactions and 12 genes.

- D-Glucose 1-phosphate + GTP + H+ → GDP-glucose + Diphosphate in the cytosol. GTP:alpha-D-glucose-1-phosphate guanylyltransferase, encoded by ESQG_RS12410 or WP_000030754.1 or ESQG_RS09800 or WP_000011589.1.
- CDP-3,6-dideoxy-D-glucose ⇌ CDP-3,6-dideoxy-D-mannose in the cytosol. CDP-3,6-dideoxy-D-glucose 2-epimerase, encoded by ESQG_RS01295.
- ADP + D-Glucose 1-phosphate + H+ ⇌ ADP alpha-D-glucoside(2-) + phosphate in the cytosol. ADP:glucose-1-phosphate adenylyltransferase, encoded by WP_001090393.1.
- dTTP + D-Glucose 1-phosphate + H+ → dTDP-glucose(2-) + Diphosphate in the cytosol. Glucose-1-Phosphate Thymidylyltransferase (EC 2.7.7.24), encoded by ESQG_RS01280 or ESQG_RS0125210.
- dTDP-glucose(2-) → dTDP-4-dehydro-6-deoxy-alpha-D-glucose(2-) + H2O in the cytosol. DTDPglucose 4, 6-Dehydratase (EC 4.2.1.46), encoded by WP_001226587.1 or ESQG_RS01285.
- ATP + alpha-D-Ribose 5-phosphate ⇌ ADP + H+ + D-Ribose 1,5-bisphosphate in the cytosol. ATP:D-ribose-5-phosphate 1-phosphotransferase, encoded by ESQG_RS13905 or WP_000068079.1.